Path2Models BMID000000141108: Zeatin biosynthesis
Organism: Aspergillus oryzae (strain ATCC 42149 / RIB 40)
1 reaction and 1 gene.
The model assigns no subsystems; reactions are grouped by the KEGG pathway of their KEGG reaction, so a group may be only a fragment of its pathway. Arrows are two-way because the pipeline did not curate directions.

1. delta2-isopentenyl-diphosphate:tRNA isopentenyltransferase (MNXR59223_i), EC 2.5.1.75, 2.5.1.8
   Dimethylallyl diphosphate + polynucleotide <-> diphosphate(3-) + tRNA containing 6-isopentenyladenosine  (intracellular)
   Genes: AOR_1_58114
   KEGG R01122